AGORA2 Escherichia coli 90 2281: Tryptophan metabolism
Organism: Escherichia coli 90 2281
18 reactions and 25 genes.

1. 5-Hydroxy-L-Tryptophan Decarboxy-Lyase (5HLTDL), EC 4.1.1.28
   5-hydroxy-L-tryptophan + H+ → CO2 + Serotonin  (cytosol)
   Genes: BC09_RS01540 or WP_001005582.1
   MetaNetX MNXR95078

2. 5-Hydroxykynurenamine Decarboxy-Lyase (5HXKYNDCL), EC 4.1.1.28
   5-hydroxykynurenine + H+ → 5-Hydroxykynurenamine + CO2  (cytosol)
   Genes: BC09_RS01540 or WP_001005582.1
   MetaNetX MNXR279

3. Acetyl Coenzyme A C-Acetyltransferase (ACACT1r), EC 2.3.1.9
   2 Acetyl-CoA ⇌ Acetoacetyl-CoA + CoA  (cytosol)
   Genes: (BC09_RS02090 or BC09_RS09545) or (BC09_RS02090 or WP_000656027.1 or BC09_RS09545 or BC09_RS07245)
   Rhea 21039; KEGG R00238; MetaNetX MNXR95194

4. anthranilate synthase (ANS), EC 4.1.3.27
   chorismate + L-glutamine → anthranilate + L-glutamate + H+ + Pyruvate  (cytosol)
   Genes: 1005402.3.1860_2_5.peg or 1005402.3.1861_1.peg
   MetaNetX MNXR32743

5. anthranilate phosphoribosyltransferase (ANPRT), EC 2.4.2.18
   anthranilate + 5-Phospho-alpha-D-ribose 1-diphosphate → Diphosphate + N-(5-Phospho-D-ribosyl)anthranilate  (cytosol)
   Genes: 1005402.3.1860_2_5.peg
   MetaNetX MNXR68365

6. phosphoribosylanthranilate isomerase (PRAI), EC 5.3.1.24
   N-(5-Phospho-D-ribosyl)anthranilate ⇌ 1-(2-Carboxyphenylamino)-1-deoxy-D-ribulose 5-phosphate  (cytosol)
   Genes: 1005402.3.1859_9_6.peg
   MetaNetX MNXR4422

7. indole-3-glycerol-phosphate synthase (IGPS), EC 4.1.1.48
   1-(2-Carboxyphenylamino)-1-deoxy-D-ribulose 5-phosphate + H+ → C-(3-Indolyl)-glycerol 3-phosphate + CO2 + H2O  (cytosol)
   Genes: 1005402.3.1859_9_6.peg
   MetaNetX MNXR3091

8. tryptophan synthase (indoleglycerol phosphate) (TRPS1), EC 4.2.1.20
   C-(3-Indolyl)-glycerol 3-phosphate + L-serine → Glyceraldehyde 3-phosphate + H2O + L-tryptophan  (cytosol)
   Genes: 1005402.3.1857_10.peg or 1005402.3.1858_11.peg
   MetaNetX MNXR7565

9. (1S,2R)-1-C-(indol-3-yl)glycerol 3-phosphate (TRPS3r), EC 4.2.1.20
   C-(3-Indolyl)-glycerol 3-phosphate ⇌ Glyceraldehyde 3-phosphate + Indole  (cytosol)
   Genes: (BC09_RS15760 and BC09_RS15765) or BC09_RS21580
   MetaNetX MNXR9546

10. tryptophan synthase (indole) (TRPS2), EC 4.2.1.122, 4.2.1.20
   Indole + L-serine → H2O + L-tryptophan  (cytosol)
   Genes: (BC09_RS15760 and BC09_RS15765) or BC09_RS21580

11. L-Tryptophan Decarboxy-Lyase (LTDCL), EC 4.1.1.28
   H+ + L-tryptophan → CO2 + Tryptamine  (cytosol)
   Genes: WP_001005582.1 or BC09_RS01540
   Rhea 30342; KEGG R00685; MetaNetX MNXR101250

12. Tryptophan 2-monooxygenase (L_TRPCOO), EC 1.13.12.3
   O2 + L-tryptophan → CO2 + H2O + Indole-3-acetamide  (cytosol)
   MetaNetX MNXR7538

13. Tryptophanase (L-tryptophan) irreversible (TRPAS2i)
   H2O + L-tryptophan → Indole + Ammonium + Pyruvate  (cytosol)

14. anthranilate synthase 2 (ANS2), EC 4.1.3.27
   chorismate + Ammonium → anthranilate + H2O + H+ + Pyruvate  (cytosol)
   Genes: (BC09_RS15745 and BC09_RS15750) or (WP_000052201.1 or BC09_RS21765)
   MetaNetX MNXR81688

15. 5-(2-Formylethyl)-4,6-dihydroxypicolinate: NADP+ Oxidoreductase (FEDHPNTOR)
   5-(beta-Formylethyl)-4,6-dihydroxypicolinate + H2O + NADP+ ⇌ 5-(beta-Carboxyethyl)-4,6-dihydroxypicolinate + 2 H+ + NADPH  (cytosol)
   Genes: WP_000799956.1 or BC09_RS04475

16. 5-(2-Formylethyl)-4,6-dihydroxypicolinate: NAD+ Oxidoreductase (FEDHPOR)
   5-(beta-Formylethyl)-4,6-dihydroxypicolinate + H2O + NAD+ ⇌ 5-(beta-Carboxyethyl)-4,6-dihydroxypicolinate + 2 H+ + NADH  (cytosol)
   Genes: BC09_RS04475 or WP_000799956.1

17. Catalase (HMR_4227), EC 1.11.1.6
   2 3-hydroxyanthranilate + 4 O2 → Cinnavalininate + 2 Hydrogen peroxide + 4 H+ + 2 superoxide  (cytosol)
   Genes: BC09_RS01600 or BC09_RS22190 or BC09_RS12945 or WP_000488340.1
   KEGG R02670

18. Picolinic Acid Decarboxylase (PCLAD), EC 4.1.1.45
   cis,cis-2-amino-3-(3-oxoprop-1-enyl)but-2-enedioate + H+ → 2-aminomuconate 6-semialdehyde(1-) + CO2  (cytosol)
   Genes: WP_001301499.1
   Rhea 16560; KEGG R04323; MetaNetX MNXR102410

Genes: BC09_RS01540, WP_001005582.1, BC09_RS02090, BC09_RS09545, WP_000656027.1, BC09_RS07245, 1005402.3.1860_2_5.peg, 1005402.3.1861_1.peg, BC09_RS15745, BC09_RS15750, WP_000052201.1, BC09_RS21765, WP_000799956.1, BC09_RS04475, BC09_RS01600, BC09_RS22190, BC09_RS12945, WP_000488340.1, 1005402.3.1859_9_6.peg, WP_001301499.1, 1005402.3.1857_10.peg, 1005402.3.1858_11.peg, BC09_RS15760, BC09_RS15765, BC09_RS21580